MegaModel for ASV00325;seqs=72251;samples=398 from 1 members (ModelSEED/MicrobiomeNotebooks): Respiration
Organism: an organism or community that the file does not name
3 reactions.
The model file names no subsystems; reactions are grouped by the subsystem or pathway that their identifiers have in BiGG, VMH, KEGG or MetaCyc, so a group may be only a fragment of its pathway.

- ADP [cytosol] + 4 proton [periplasm] + hydrogenphosphate [cytosol] -> ATP [cytosol] + Water [cytosol] + 3 proton [cytosol]. ATP synthase (four protons for one ATP), periplasmatic, no gene assigned.
- Reduced ferredoxin -> Oxidized ferredoxin + Hydrogen in the cytosol. hydrogen:ferredoxin oxidoreductase (EC 1.12.7.2), no gene assigned.
- 4.5 proton [cytosol] + Nicotinamide adenine dinucleotide - reduced [cytosol] + Ubiquinone-8 [cytosol] -> 3.5 proton [periplasm] + Nicotinamide adenine dinucleotide [cytosol] + Ubiquinol-8 [cytosol]. NADH dehydrogenase (ubiquinone-8 & 3.5 protons), periplasmatic, no gene assigned.